E. coli iJR904 (bioasp/meneco-pp), a genome-scale metabolic model of an organism or community that the file does not name: subsystems with one or two reactions
The model file names no subsystems; reactions are grouped by the subsystem or pathway that their identifiers have in BiGG, VMH, KEGG or MetaCyc, so a group may be only a fragment of its pathway.

Benzoate degradation
1. 3-oxoadipyl-CoA thiolase, EC 2.3.1.16, 2.3.1.174
   CoA + 3-Oxoadipyl-CoA → Succinyl-CoA + Acetyl-CoA  (cytosol)

Alternate Carbon
1. Aconitate isomerase (spontaneous), EC 5.3.3.7
   acon-T ⇌ acon-C  (cytosol)
2. Trans-aconitate methyltransferase, EC 2.1.1.144
   acon-T + S-Adenosyl-L-methionine → E-3-carboxy-2-pentenedioate 6-methyl ester + S-Adenosyl-L-homocysteine  (cytosol)

Biomass and maintenance functions
1. ATP maintenance requirement, EC 3.6.1.15, 3.6.1.3, 3.6.1.5
   ATP C10H12N5O13P3 + H2O → ADP C10H12N5O10P2 + H+ + Phosphate  (cytosol)
2. Nucleoside-triphosphatase (ATP), EC 3.6.1.15, 3.6.1.3, 3.6.1.5
   ATP C10H12N5O13P3 + H2O → ADP C10H12N5O10P2 + H+ + Phosphate  (cytosol)

Glycine, serine and threonine metabolism
1. Betaine-aldehyde dehydrogenase, EC 1.2.1.8
   Betaine aldehyde + H2O + NAD+ → 2 H+ + Glycine betaine + NADH  (cytosol)

Alternate Carbon and Nitrogen source, Amines and Polyamines Metabolism
1. Betaine-aldehyde dehydrogenase, EC 1.2.1.8
   Betaine aldehyde + H2O + NADP+ → 2 H+ + NADPH + Glycine betaine  (cytosol)

ROS Detoxification
1. Catalase, EC 1.11.1.21, 1.11.1.6
   2 Hydrogen peroxide → 2 H2O + O2  (cytosol)

Other Amino Acid Metabolism
1. Choline dehydrogenase, EC 1.1.1, 1.1.1.1
   Choline C5H14NO + NAD+ → Betaine aldehyde + H+ + NADH  (cytosol)

Sulfite metabolism
1. Cyanide sulfurtransferase, EC 2.8.1.1
   Hydrogen cyanide + Thiosulfate → Sulfite + Thiocyanate + H+  (cytosol)

Iron uptake and metabolism
1. Flavodoxin reductase (NADPH)
   2 Flavodoxin semi oxidized + NADPH → NADP+ + H+ + 2 Flavodoxin reduced  (cytosol)

Glutathione metabolism
1. Glutathione peridoxase, EC 1.11.1.9
   2 Reduced glutathione + Hydrogen peroxide → 2 H2O + Oxidized glutathione  (cytosol)

Butanoate metabolism
1. HCO3 equilibration reaction, EC 4.2.1.1
   CO2 + H2O ⇌ H+ + Bicarbonate  (cytosol)

Respiration
1. PPK2r
   ATP C10H12N5O13P3 + Diphosphate ⇌ ADP C10H12N5O10P2 + Inorganic triphosphate  (cytosol)
2. PPKr
   ATP C10H12N5O13P3 + Phosphate ⇌ ADP C10H12N5O10P2 + Diphosphate  (cytosol)

Selenoamino acid metabolism
1. Selenophosphate synthase, EC 2.7.9.3
   ATP C10H12N5O13P3 + H2O + Selenide → Selenophosphate + Phosphate + AMP C10H12N5O7P  (cytosol)

Sulfur metabolism
1. SULRi
   5 H+ + 3 NADPH + Sulfite → Hydrogen sulfide + 3 NADP+ + 3 H2O  (cytosol)

Cofactor and Prosthetic Group Metabolism
1. Hydrogen peroxide reductase (thioredoxin), EC 1.11.1.15, 1.11.1.16
   Hydrogen peroxide + Reduced thioredoxin → 2 H2O + Oxidized thioredoxin  (cytosol)

Glycine, serine, alanine, and threonine metabolism
1. THRAi
   thr-L → Acetaldehyde + Glycine  (cytosol)